# Exopolysaccharide biosynthesis - Anoxybacillus sp. B7M1
KEGG pathway anl00543
Organism: Anoxybacillus sp. B7M1 (Prokaryotes > Bacteria > Bacilli > Anoxybacillus)
The steps and any description are KEGG's general ones. This genome's genes are matched to them by orthology.
Class: Metabolism > Glycan biosynthesis and metabolism

[Genes]
GFC29_2445: glycosyl transferase 4 family protein [K02851; EC 2.7.8.33, 2.7.8.35]
cysE (GFC29_2866): serine O-acetyltransferase [K00640; EC 2.3.1.30]
